model_aferrooxidans_v4_clone (jcapels/boimmg): Cysteine and methionine metabolism
Organism: an organism or community that the file does not name
10 reactions and 8 genes.

1. L-Aspartate 4-semialdehyde + Orthophosphate + NADP+ => 4-Phospho-L-aspartate + NADPH + H+ (R02291__cytop), EC 1.2.1.11
   H+ + 4-Phospho-L-aspartate + NADPH => NADP+ + L-Aspartate 4-semialdehyde + Orthophosphate  (inside)
   Genes: asd

2. (S)-2-Aminobutanoate + 2-Oxoglutarate <=> 2-Oxobutanoate + L-Glutamate (R10991__cytop), EC 2.6.1.42
   2-Oxoglutarate + (S)-2-Aminobutanoate <=> L-Glutamate + 2-Oxobutanoate  (inside)
   Genes: ilvE

3. L-Cysteate + 2-Oxoglutarate <=> 3-Sulfopyruvate + L-Glutamate (R02433__cytop), EC 2.6.1.1
   L-Cysteate + 2-Oxoglutarate <=> L-Glutamate + 3-Sulfopyruvate  (inside)
   Genes: AFER_RS07925

4. 3-Sulfino-L-alanine + 2-Oxoglutarate <=> 3-Sulfinylpyruvate + L-Glutamate (R02619__cytop), EC 2.6.1.1
   3-Sulfino-L-alanine + 2-Oxoglutarate <=> 3-Sulfinylpyruvate + L-Glutamate  (inside)
   Genes: AFER_RS07925

5. L-Cysteine + 2-Oxoglutarate <=> Mercaptopyruvate + L-Glutamate (R00895__cytop), EC 2.6.1.1, 2.6.1.3
   L-Cysteine + 2-Oxoglutarate <=> L-Glutamate + Mercaptopyruvate  (inside)
   Genes: AFER_RS07925

6. L-Cysteine + 2-Oxoglutarate <=> Mercaptopyruvate + Glutamate (R00896__cytop), EC 2.6.1.1
   L-Cysteine + 2-Oxoglutarate <=> Mercaptopyruvate + Glutamate  (inside)
   Genes: AFER_RS07925

7. 5-Methyltetrahydrofolate + L-Homocysteine <=> Tetrahydrofolate + L-Methionine (R00946__cytop), EC 2.1.1.13
   5-Methyltetrahydrofolate + L-Homocysteine <=> L-Methionine + Tetrahydrofolate  (inside)
   Genes: AFER_RS03720

8. L-Serine + Acetyl-CoA => O-Acetyl-L-serine + CoA (R00586__cytop), EC 2.3.1.30
   L-Serine + Acetyl-CoA => CoA + O-Acetyl-L-serine  (inside)
   Genes: AFER_RS06870

9. O-Acetyl-L-serine + Hydrogen sulfide => L-Cysteine + Acetate (R00897__cytop), EC 2.5.1.65, 2.5.1.47
   Hydrogen sulfide + O-Acetyl-L-serine => Acetate + L-Cysteine  (inside)
   Genes: AFER_RS01390 or AFER_RS06875

10. L-Cysteine + Glutathione + NADP+ <=> S-Glutathionyl-L-cysteine + NADPH (R00900__cytop), EC 1.8.1.10, 1.8.1.9
   NADP+ + L-Cysteine + Glutathione <=> S-Glutathionyl-L-cysteine + NADPH  (inside)
   Genes: AFER_RS00150